Organism: Homo sapiens
Category: Metabolic

Summary:
A triglyceride (TG, triacylglycerol, TAG, or triacylglyceride) is an ester derived from glycerol and three fatty acids. Triglycerides are the main constituents of body fat in humans and other animals, as well as vegetable fat. They are also present in the blood to enable the bidirectional transference of adipose fat and blood glucose from the liver, and are a major component of human skin oils. (Wikipedia) De novo biosynthesis of triglycerides is also known as the phosphatidic acid pathway, and it is mainly associated with the liver and adipose tissue. All membrane-localized enzymes are coloured dark green in the image. First, dihydroxyacetone phosphate (or glycerone phosphate) from glycolysis is used by the cytosolic enzyme glycerol-3-phosphate dehydrogenase [NAD(+)] to synthesize sn-glycerol 3-phosphate. Second, the mitochondrial outer membrane enzyme glycerol-3-phosphate acyltransferase esterifies an acyl-group to the sn-1 position of sn-glycerol 3-phosphate to form 1-acyl-sn-glycerol 3-phosphate (lysophosphatidic acid or LPA). The next three steps are localized to the endoplasmic reticulum membrane. The enzyme 1-acyl-sn-glycerol-3-phosphate acyltransferase converts LPA into phosphatidic acid (1,2-diacyl-sn-glycerol 3-phosphate) by esterifying an acyl-group to the sn-2 position of the glycerol backbone. Next, magnesium-dependent phosphatidate phosphatase catalyzes the conversion of phosphatidic acid into diacylglycerol. Last, the enzyme diacylglycerol O-acyltransferase synthesizes triacylglycerol from diacylglycerol and a fatty acyl-CoA.

Proteins:
Glycerol-3-phosphate acyltransferase 1, mitochondrial (GPAM, Q9HCL2); Glycerol-3-phosphate dehydrogenase [NAD(+)], cytoplasmic (GPD1, P21695); 1-acyl-sn-glycerol-3-phosphate acyltransferase alpha (AGPAT1, Q99943); Diacylglycerol O-acyltransferase 1 (DGAT1, O75907); Phosphatidate phosphatase LPIN1 (LPIN1, Q14693)

Metabolites:
Coenzyme A; DG(21:0/i-20:0/0:0); Dihydroxyacetone phosphate; Glycerol 3-phosphate; Heneicosanoyl-CoA; Heptadecanoyl-CoA; Hydrogen Ion; Isoeicosanoyl-CoA; LPA(21:0/0:0); NAD; NADH; PA(21:0/i-20:0); Phosphate; TG(21:0/i-20:0/17:0); Water

Reactions:
1. NADH + Dihydroxyacetone phosphate + Hydrogen Ion => NAD + Glycerol 3-phosphate; catalysed by Glycerol-3-phosphate dehydrogenase [NAD(+)], cytoplasmic (GPD1)
2. Heneicosanoyl-CoA + Glycerol 3-phosphate => Coenzyme A + LPA(21:0/0:0); catalysed by Glycerol-3-phosphate acyltransferase 1, mitochondrial (GPAM)
3. LPA(21:0/0:0) + Isoeicosanoyl-CoA => Coenzyme A + PA(21:0/i-20:0); catalysed by 1-acyl-sn-glycerol-3-phosphate acyltransferase alpha (AGPAT1)
4. Water + PA(21:0/i-20:0) => DG(21:0/i-20:0/0:0) + Phosphate; catalysed by Phosphatidate phosphatase LPIN1 (LPIN1)
5. Heptadecanoyl-CoA + DG(21:0/i-20:0/0:0) => Coenzyme A + TG(21:0/i-20:0/17:0); catalysed by Diacylglycerol O-acyltransferase 1 (DGAT1)

Linked pathways:
Glycolysis via Dihydroxyacetone phosphate

References:
PMID 18238778, PMID 21873652, PMID 16214399, PMID 8944226, PMID 24549054, PMID 7772607, PMID 14702039, PMID 17974005

Pathway: De Novo Triacylglycerol Biosynthesis TG(21:0/i-20:0/17:0) (SMP0035901, PW036803)